One subsystem of Gut microbiome atlas model msp_0237, a genome-scale metabolic model of Roseburia sp. CAG:182 (metagenomic species pangenome msp_0237): 3 reactions.
The model file names no subsystems; reactions are grouped by the subsystem or pathway that their identifiers have in BiGG, VMH, KEGG or MetaCyc, so a group may be only a fragment of its pathway.

1. rxn07804, EC 1.-.-.-
   2 NADPH + 2 H+ + Trinitrotoluene -> H2O + 2 NADP + 4-Hydroxylamino-2,6-dinitrotoluene  (cytosol)

2. rxn07807, EC 1.-.-.-
   2 NADH + 2 H+ + Trinitrotoluene -> H2O + 2 NAD + 4-Hydroxylamino-2,6-dinitrotoluene  (cytosol)

3. rxn07832, EC 1.-.-.-
   2 NADH + 2 H+ + Trinitrotoluene <-> H2O + 2 NAD + 2-Hydroxylamino-4,6-dinitrotoluene  (cytosol)

Subsystem: Nitrotoluene degradation